AGORA2 Enterococcus faecalis T20: Phenylalanine metabolism
Organism: Enterococcus faecalis T20
11 reactions and 15 genes.

1. 3-deoxy-D-arabino-heptulosonate 7-phosphate synthetase, EC 4.1.2.15
   D-Erythrose 4-phosphate + H2O + Phosphoenolpyruvate → 2-Dehydro-3-deoxy-D-arabino-heptonate 7-phosphate + phosphate  (cytosol)
   Genes: WMA_RS09435 and unknown genes

2. 3-dehydroquinate synthase, EC 4.2.3.4
   2-Dehydro-3-deoxy-D-arabino-heptonate 7-phosphate → 3-Dehydroquinate + phosphate  (cytosol)
   Genes: WMA_RS09440

3. 3-dehydroquinate dehydratase, irreversible, EC 4.2.1.10
   3-Dehydroquinate → 3-Dehydroshikimate + H2O  (cytosol)
   Genes: WMA_RS10255

4. shikimate dehydrogenase, EC 1.1.1.25
   3-Dehydroshikimate + H+ + NADPH ⇌ NADP+ + Shikimate  (cytosol)
   Genes: WMA_RS09430

5. shikimate kinase, EC 2.7.1.71
   ATP + Shikimate → ADP + H+ + Shikimate 5-phosphate  (cytosol)
   Genes: 1169285.3.1269_1.peg

6. 3-phosphoshikimate 1-carboxyvinyltransferase, EC 2.5.1.19
   Phosphoenolpyruvate + Shikimate 5-phosphate ⇌ 5-O-(1-Carboxyvinyl)-3-phosphoshikimate + phosphate  (cytosol)
   Genes: 1169285.3.1268.peg

7. chorismate synthase, EC 4.2.3.5
   5-O-(1-Carboxyvinyl)-3-phosphoshikimate → chorismate + phosphate  (cytosol)
   Genes: 1169285.3.1266.peg

8. chorismate mutase, EC 5.4.99.5
   chorismate → Prephenate  (cytosol)
   Genes: 1169285.3.2246_10.peg or 1169285.3.246_10.peg or 1169285.3.854_10.peg

9. L-arogenate:2-oxoglutarate aminotransferase, EC 2.6.1.57
   L-Arogenate + Oxaloacetate ⇌ L-aspartate + Prephenate  (cytosol)
   Genes: 1169285.3.1402_18.peg or 1169285.3.150_21.peg or 1169285.3.1779_21.peg or 1169285.3.683_21.peg

10. prephenate dehydratase, EC 4.2.1.51
   H+ + Prephenate → CO2 + H2O + keto-phenylpyruvate  (cytosol)
   Genes: 1169285.3.1270_13.peg

11. Phenylalanine Transaminase, EC 2.6.1.1, 2.6.1.42, 2.6.1.5, 2.6.1.57, 2.6.1.58, 2.6.1.9
   2-Oxoglutarate + L-phenylalanine ⇌ L-glutamate + keto-phenylpyruvate  (cytosol)
   Genes: 1169285.3.1402_18.peg or 1169285.3.150_21.peg or 1169285.3.1779_21.peg or 1169285.3.683_21.peg